997879.7 (emmamglass/PATHGENN): Cyanoamino acid metabolism
Organism: Bacteroides fragilis CL03T12C07
3 reactions and 13 genes.
The model file names no subsystems; reactions are grouped by the subsystem or pathway that their identifiers have in BiGG, VMH, KEGG or MetaCyc, so a group may be only a fragment of its pathway.
Gene identifiers with a prefix, such as bfb:VU15_03505, appear to be sequence matches in KEGG and can belong to other species.

1. (R)-Prunasin beta-D-glucohydrolase (rxn15343_c), EC 3.2.1.118
   H2O + (R)-Prunasin <-> Mandelonitrile + ALPHA-D-GLUCOSE  (cytosol)
   Genes: bfb:VU15_03505 or dun:FDZ78_00815 or salh:HMF8227_00894 or bfg:BF638R_0824 or bis:DXK01_002960 or bfb:VU15_00975 or bfb:VU15_03990 or ttu:TERTU_3750 or bfr:BF4372 or bfb:VU15_01260 or bfr:BF3064 or bfs:BF9343_2818

2. amygdalin beta-glucosidase (rxn15387_c), EC 3.2.1.117
   (R)-Prunasin + ALPHA-D-GLUCOSE <-> (R)-Amygdalin + H2O  (cytosol)
   Genes: bfb:VU15_03505 or dun:FDZ78_00815 or salh:HMF8227_00894 or bfg:BF638R_0824 or bis:DXK01_002960 or bfb:VU15_00975 or bfb:VU15_03990 or ttu:TERTU_3750 or bfr:BF4372 or bfb:VU15_01260 or bfr:BF3064 or bfs:BF9343_2818

3. (5-Glutamyl)-peptide:amino-acid 5-glutamyltransferase (rxn02791_c), EC 2.3.2.2
   L-3-Cyanoalanine + L-Glutamate <-> gamma-Glutamyl-beta-cyanoalanine + H2O  (cytosol)
   Genes: hpaz:K756_11830